GTP Degradation and Molybdenum Cofactor Biosynthesis (SMP0454587)

Organism: Bacteroides xylanisolvens SD CC 1b
Category: Metabolite Pathway / Metabolic
Propagated by homology from SMP0001902

Description
GTP, produced in the nucleotide de novo biosyntheis pathway, interacts with a water molecule through a GTP cyclohydrolase resulting in a formate, hydrogen ion and a 7,8-dihydroneopterin 3'-triphosphate. The latter compound interacts with a water molecule through a dihydroneopterin triphosphate pyrophosphohydrolase resulting in the release of a pyrophosphate, a hydrogen ion and a 7,8-dihydroneopterin 3'-phosphate. The latter compound interacts with water spontaneously resulting in the release of a phosphate and a 7,8 dihydroneopterin. The latter compound interacts with a dihydroneopterin aldolase resulting in the release of a glycolaldehyde and a 6-hydroxymethyl-7,8-dihydropterin. This compound then is then diphosphorylated by reacting with a ATP driven 6-hydroxymethyl-7,8-dihydropterin pyrophosphokinase resulting in the release of a hydrogen ion, an AMP and 6-hydroxymethyl-7,8-dihydropterin diphosphate. GTP interacts with a cyclic pyranopterin monophosphate synthase resulting in the release of a diphosphate and a cyclic pyranopterin phosphate. The latter compound interacts with a thiocarboxylated small subunit of molybdopterin synthase (a protein) and a water molecule through a molybdopterin synthase resulting in the release of 4 hydrogen ions, 2 small subunits of molybdopterin synthase and a molybdopterin. The molybdopterin interacts with an ATP and a hydrogen ion through a molybdopterin adenylyltransferase resulting in the release of a diphosphate and a molybdopterin adenine dinucleotide. The latter compound is then metabolized by a hydrogen ion and a molybdate through a molybdopterin molybdenumtransferase resulting in the release of an AMP, a water molecule and a molybdopterin cofactor. The molybdopterin cofactor can procede to the guanylyl molybdenum cofactor biosynthesis pathway or it can be metabolized into a cytidylyl molybdenum cofactor by interacting with a CTP and a hydrogen ion through a molybdenym cofactor cytidylyltransferase resulting in the release of a pyrophosphate and a cytidyllyl molybdenum cofactor